A KEGG organism pathway
Organism: Brenneria nigrifluens (Prokaryotes > Bacteria > Enterobacteria > Brenneria)
Projected from a reference pathway through KEGG orthologs, so not all of it need apply to this organism.

Reaction sequence 1
(1) Sulfate => Adenylyl sulfate. ATP + Sulfate <=> Diphosphate + Adenylyl sulfate (R00529, EC 2.7.7.4). Catalysed by sulfate adenylyltransferase subunit 1: cysN (EH206_04420); sulfate adenylyltransferase subunit 2: cysD (EH206_04415).
(2) Adenylyl sulfate => 3'-Phosphoadenylyl sulfate. ATP + Adenylyl sulfate <=> ADP + 3'-Phosphoadenylyl sulfate (R00509, EC 2.7.1.25). Catalysed by adenylylsulfate kinase: cysC (EH206_04425).
(3) 3'-Phosphoadenylyl sulfate => Sulfite. Thioredoxin + 3'-Phosphoadenylyl sulfate <=> Thioredoxin disulfide + Sulfite + Adenosine 3',5'-bisphosphate (R02021, EC 1.8.4.8). Catalysed by phosphoadenosine phosphosulfate reductase: EH206_04405.
(4) Sulfite => Hydrogen sulfide. Hydrogen sulfide + 3 NADP+ + 3 H2O <=> Sulfite + 3 NADPH + 3 H+ (R00858, EC 1.8.1.2). Catalysed by sulfite reductase (NADPH) flavoprotein alpha-component: EH206_04395, EH206_10850; sulfite reductase (NADPH) hemoprotein beta-component: cysI (EH206_04400).

Further reactions
- Hydrogen sulfide => L-Cysteine. O-Acetyl-L-serine + Hydrogen sulfide <=> L-Cysteine + Acetate (R00897, EC 2.5.1.47). Catalysed by cysteine synthase: EH206_16770, cysK (EH206_18035).

The pathway described above: Sulfur cycle - Brenneria nigrifluens
KEGG pathway bng01320
Class: Pathway map

Modules complete in this genome
- Cysteine biosynthesis, serine => cysteine (M00021)
- Assimilatory sulfate reduction, sulfate => H2S (M00176)
